A KEGG organism pathway
Organism: Nomascus leucogenys (northern white-cheeked gibbon) (Eukaryotes > Animals > Mammals > Primates)
The steps and any description are KEGG's general ones. This genome's genes are matched to them by orthology.

## Reaction sequence 1
Step 1: ADP => dADP. dADP + Thioredoxin disulfide + H2O <=> Thioredoxin + ADP (R02017, EC 1.17.4.1). Catalysed by ribonucleoside-diphosphate reductase subunit M1: RRM1 (100599741); ribonucleoside-diphosphate reductase subunit M2: RRM2 (100579408), RRM2B (100599865).
Step 2: dADP <=> dATP. ATP + dADP <=> ADP + dATP (R01137, EC 2.7.4.6). Catalysed by nucleoside-diphosphate kinase: NME7 (100580218), 100582337, NME4 (100586165), NME6 (100589554), 100592128, NME3 (100596874), NME1 (105737507), 115837088; adenylate/nucleoside-diphosphate kinase: AK9 (100606167).
Step 3: New starting compound: GDP => dGDP. dGDP + Thioredoxin disulfide + H2O <=> GDP + Thioredoxin (R02019, EC 1.17.4.1). Catalysed by ribonucleoside-diphosphate reductase subunit M1: RRM1; ribonucleoside-diphosphate reductase subunit M2: RRM2, RRM2B.
Step 4: dGDP <=> dGTP. ATP + dGDP <=> ADP + dGTP (R01857, EC 2.7.4.6). Catalysed by nucleoside-diphosphate kinase: NME7, 100582337, NME4, NME6, 100592128, NME3, NME1, 115837088; adenylate/nucleoside-diphosphate kinase: AK9.
Step 5: New starting compound: CDP => dCDP. dCDP + Thioredoxin disulfide + H2O <=> Thioredoxin + CDP (R02024, EC 1.17.4.1). Catalysed by ribonucleoside-diphosphate reductase subunit M1: RRM1; ribonucleoside-diphosphate reductase subunit M2: RRM2, RRM2B.
Step 6: dCDP <=> dCTP. ATP + dCDP <=> ADP + dCTP (R02326, EC 2.7.4.6). Catalysed by nucleoside-diphosphate kinase: NME7, 100582337, NME4, NME6, 100592128, NME3, NME1, 115837088; adenylate/nucleoside-diphosphate kinase: AK9.
Step 7: New starting compound: UDP <=> dUDP. dUDP + Thioredoxin disulfide + H2O <=> Thioredoxin + UDP (R02018, EC 1.17.4.1). Catalysed by ribonucleoside-diphosphate reductase subunit M1: RRM1; ribonucleoside-diphosphate reductase subunit M2: RRM2, RRM2B.
Step 8: dUDP <=> dUTP. ATP + dUDP <=> ADP + dUTP (R02331, EC 2.7.4.6). Catalysed by nucleoside-diphosphate kinase: NME7, 100582337, NME4, NME6, 100592128, NME3, NME1, 115837088; adenylate/nucleoside-diphosphate kinase: AK9.

## Reaction sequence 2
Step 1: AMP => IMP. AMP + H2O <=> IMP + Ammonia (R00181, EC 3.5.4.6). Catalysed by AMP deaminase: AMPD2 (100584841), AMPD1 (100590300), AMPD3 (100593142).
Step 2: IMP => Inosine. IMP + H2O <=> Inosine + Orthophosphate (R01126, EC 3.1.3.5). Catalysed by 5'-nucleotidase: NT5C (100587020), NT5C2 (100598503), NT5M (100598992), NT5DC4 (100599533), NT5C1B (100599643), NT5C1A (100603123); 5'-nucleotidase: NT5E (100607892).
Step 3: From the substrate of step 1: AMP => Adenosine. AMP + H2O <=> Adenosine + Orthophosphate (R00183, EC 3.1.3.5). Catalysed by 5'-nucleotidase: NT5C, NT5C2, NT5M, NT5DC4, NT5C1B, NT5C1A; 5'-nucleotidase: NT5E.
Step 4: Adenosine => Inosine. Adenosine + H2O <=> Inosine + Ammonia (R01560, EC 3.5.4.4). Catalysed by adenosine deaminase: ADA (100596557); purine-nucleoside/S-methyl-5'-thioadenosine phosphorylase / adenosine deaminase: LACC1 (100603555); adenosine deaminase CECR1: ADA2 (100606523).
Step 5: Inosine <=> Hypoxanthine. Inosine + Orthophosphate <=> Hypoxanthine + alpha-D-Ribose 1-phosphate (R01863, EC 2.4.2.1). Catalysed by purine-nucleoside phosphorylase: PNP (100594696); purine-nucleoside/S-methyl-5'-thioadenosine phosphorylase / adenosine deaminase: LACC1.
Step 6: Hypoxanthine => Xanthine. Hypoxanthine + NAD+ + H2O <=> Xanthine + NADH + H+ (R01768, EC 1.17.1.4). Catalysed by xanthine dehydrogenase/oxidase: XDH (100594931). Alternatively: Hypoxanthine + Oxygen + H2O <=> Xanthine + Hydrogen peroxide (R01769, EC 1.17.3.2). Catalysed by xanthine dehydrogenase/oxidase: XDH.
Step 7: Xanthine => Urate. Xanthine + NAD+ + H2O <=> Urate + NADH + H+ (R02103, EC 1.17.1.4). Catalysed by xanthine dehydrogenase/oxidase: XDH. Alternatively: Xanthine + H2O + Oxygen <=> Urate + Hydrogen peroxide (R02107, EC 1.17.3.2). Catalysed by xanthine dehydrogenase/oxidase: XDH.

## Reaction sequence 3
Step 1: UDP <=> dUDP. Reaction R02018 (RRM1, RRM2, RRM2B), as in step 7 of reaction sequence 1.
Step 2: dUDP <=> dUTP. Reaction R02331 (NME7, 100582337, NME4, NME6, 100592128, NME3, NME1, 115837088, AK9), as in step 8 of reaction sequence 1.
Step 3: dUTP => dUMP. dUTP + H2O <=> dUMP + Diphosphate (R02100, EC 3.6.1.23). Catalysed by dUTP diphosphatase: DUT (100604789).
Step 4: dUMP => dTMP. dUMP + 5,10-Methylenetetrahydrofolate <=> Dihydrofolate + dTMP (R02101, EC 2.1.1.45). Catalysed by thymidylate synthase: TYMS (100587596).
Step 5: dTMP => dTDP. ATP + dTMP <=> ADP + dTDP (R02094, EC 2.7.4.9). Catalysed by dTMP kinase: DTYMK (100597088).
Step 6: dTDP <=> dTTP. ATP + dTDP <=> ADP + dTTP (R02093, EC 2.7.4.6). Catalysed by nucleoside-diphosphate kinase: NME7, 100582337, NME4, NME6, 100592128, NME3, NME1, 115837088; adenylate/nucleoside-diphosphate kinase: AK9.

## Reaction sequence 4
Step 1: IMP => N6-(1,2-Dicarboxyethyl)-AMP. GTP + IMP + L-Aspartate <=> GDP + Orthophosphate + N6-(1,2-Dicarboxyethyl)-AMP (R01135, EC 6.3.4.4). Catalysed by adenylosuccinate synthase: ADSS1 (100585791), ADSS2 (100605992).
Step 2: N6-(1,2-Dicarboxyethyl)-AMP => AMP. N6-(1,2-Dicarboxyethyl)-AMP <=> Fumarate + AMP (R01083, EC 4.3.2.2). Catalysed by adenylosuccinate lyase: ADSL (100591638).
Step 3: AMP <=> ADP. ATP + AMP <=> 2 ADP (R00127, EC 2.7.4.3). Catalysed by adenylate kinase: AK7 (100582098), AK1 (100586263), AK8 (100587679), AK2 (100601455), AK4 (100601608), AK5 (100604742), 115833536; adenylate kinase: AK6 (101179362); adenylate/nucleoside-diphosphate kinase: AK9. Alternatively: Nucleoside triphosphate + AMP <=> NDP + ADP (R00333, EC 2.7.4.10). Catalysed by nucleoside-triphosphate--adenylate kinase: AK3 (100587551).
Step 4: ADP <=> ATP. ATP + NDP <=> ADP + Nucleoside triphosphate (R00331, EC 2.7.4.6). Catalysed by nucleoside-diphosphate kinase: NME7, 100582337, NME4, NME6, 100592128, NME3, NME1, 115837088; adenylate/nucleoside-diphosphate kinase: AK9.

## Reaction sequence 5
Step 1: IMP => Xanthosine 5'-phosphate. IMP + NAD+ + H2O <=> Xanthosine 5'-phosphate + NADH + H+ (R01130, EC 1.1.1.205). Catalysed by IMP dehydrogenase: 100581732, IMPDH1 (100583696), 100596511, IMPDH2 (100598855).
Step 2: Xanthosine 5'-phosphate => GMP. ATP + Xanthosine 5'-phosphate + Ammonia <=> AMP + Diphosphate + GMP (R01230, EC 6.3.5.2). Catalysed by GMP synthase (glutamine-hydrolysing): GMPS (100591577). Alternatively: ATP + Xanthosine 5'-phosphate + L-Glutamine + H2O <=> AMP + Diphosphate + GMP + L-Glutamate (R01231, EC 6.3.5.2). Catalysed by GMP synthase (glutamine-hydrolysing): GMPS.
Step 3: GMP <=> GDP. ATP + GMP <=> ADP + GDP (R00332, EC 2.7.4.8). Catalysed by guanylate kinase: GUK1 (100583775).
Step 4: GDP <=> GTP. ATP + GDP <=> ADP + GTP (R00330, EC 2.7.4.6). Catalysed by nucleoside-diphosphate kinase: NME7, 100582337, NME4, NME6, 100592128, NME3, NME1, 115837088; adenylate/nucleoside-diphosphate kinase: AK9.

## Reaction sequence 6
Step 1: UMP <=> UDP. ATP + UMP <=> ADP + UDP (R00158, EC 2.7.4.14). Catalysed by UMP-CMP kinase: CMPK1 (100583014); UMP-CMP kinase 2, mitochondrial: CMPK2 (100597489).
Step 2: UDP <=> UTP. ATP + UDP <=> ADP + UTP (R00156, EC 2.7.4.6). Catalysed by nucleoside-diphosphate kinase: NME7, 100582337, NME4, NME6, 100592128, NME3, NME1, 115837088; adenylate/nucleoside-diphosphate kinase: AK9.
Step 3: UTP => CTP. ATP + UTP + Ammonia <=> ADP + Orthophosphate + CTP (R00571, EC 6.3.4.2). Catalysed by CTP synthase: CTPS1 (100586978), CTPS2 (100605069). Alternatively: ATP + UTP + L-Glutamine + H2O <=> ADP + Orthophosphate + CTP + L-Glutamate (R00573, EC 6.3.4.2). Catalysed by CTP synthase: CTPS1, CTPS2.
Step 4: CTP <=> CDP. ATP + CDP <=> ADP + CTP (R00570, EC 2.7.4.6). Catalysed by nucleoside-diphosphate kinase: NME7, 100582337, NME4, NME6, 100592128, NME3, NME1, 115837088; adenylate/nucleoside-diphosphate kinase: AK9.

## Reaction sequence 7
Step 1: GMP => Guanosine. GMP + H2O <=> Guanosine + Orthophosphate (R01227, EC 3.1.3.5). Catalysed by 5'-nucleotidase: NT5C, NT5C2, NT5M, NT5DC4, NT5C1B, NT5C1A; 5'-nucleotidase: NT5E.
Step 2: Guanosine <=> Guanine. Guanosine + Orthophosphate <=> Guanine + alpha-D-Ribose 1-phosphate (R02147, EC 2.4.2.1). Catalysed by purine-nucleoside phosphorylase: PNP; purine-nucleoside/S-methyl-5'-thioadenosine phosphorylase / adenosine deaminase: LACC1.
Step 3: Guanine => Xanthine. Guanine + H2O <=> Xanthine + Ammonia (R01676, EC 3.5.4.3). Catalysed by guanine deaminase: GDA (100583169).
Step 4: Xanthine => Urate. Reaction R02103 (XDH), as in step 7 of reaction sequence 2. Alternatively: Reaction R02107 (XDH), as in step 7 of reaction sequence 2.

## Further reactions
  ADP => AMP. ADP + H2O <=> AMP + Orthophosphate (R00122, EC 3.6.1.5). Catalysed by apyrase: ENTPD3 (100579317), ENTPD8 (100598542), ENTPD1 (100605921).
  Adenine <=> AMP. AMP + Diphosphate <=> Adenine + 5-Phospho-alpha-D-ribose 1-diphosphate (R00190, EC 2.4.2.7). Catalysed by adenine phosphoribosyltransferase: APRT (100602168).
  Hypoxanthine => IMP. IMP + Diphosphate <=> Hypoxanthine + 5-Phospho-alpha-D-ribose 1-diphosphate (R01132, EC 2.4.2.8). Catalysed by hypoxanthine phosphoribosyltransferase: HPRT1 (100581397).
  GDP => GMP. GDP + H2O <=> GMP + Orthophosphate (R00328, EC 3.6.1.5, 3.6.1.6). Catalysed by apyrase: ENTPD3, ENTPD8, ENTPD1; ectonucleoside triphosphate diphosphohydrolase 5/6: ENTPD6 (100603393), ENTPD5 (100604959); soluble calcium-activated nucleotidase 1: CANT1 (100601352); ectonucleoside triphosphate diphosphohydrolase 4: ENTPD4 (100604246).
  GMP => IMP. IMP + Ammonia + NADP+ <=> GMP + NADPH + H+ (R01134, EC 1.7.1.7). Catalysed by GMP reductase: GMPR2 (100585337), GMPR (100587606).
  Deoxyguanosine => dGMP. ATP + Deoxyguanosine <=> ADP + dGMP (R01967, EC 2.7.1.113). Catalysed by deoxycitidine/deoxyadenosine/deoxyguanosine kinase: DCK (100580396); deoxyguanosine kinase: DGUOK (100581938).
  dGMP => Deoxyguanosine. dGMP + H2O <=> Deoxyguanosine + Orthophosphate (R01968, EC 3.1.3.5, 3.1.3.89). Catalysed by 5'-nucleotidase: NT5C, NT5C2, NT5M, NT5DC4, NT5C1B, NT5C1A; 5'-deoxynucleotidase: HDDC2 (100586763); 5'-nucleotidase: NT5E.
  Deoxyguanosine <=> Guanine. Deoxyguanosine + Orthophosphate <=> Guanine + 2-Deoxy-D-ribose 1-phosphate (R01969, EC 2.4.2.1). Catalysed by purine-nucleoside phosphorylase: PNP.
  Guanine => GMP. GMP + Diphosphate <=> Guanine + 5-Phospho-alpha-D-ribose 1-diphosphate (R01229, EC 2.4.2.8). Catalysed by hypoxanthine phosphoribosyltransferase: HPRT1.
  dGMP <=> dGDP. ATP + dGMP <=> ADP + dGDP (R02090, EC 2.7.4.8). Catalysed by guanylate kinase: GUK1.
  CDP => CMP. CDP + H2O <=> CMP + Orthophosphate (R00514, EC 3.6.1.5). Catalysed by apyrase: ENTPD3, ENTPD8, ENTPD1.
  UMP => Uridine. UMP + H2O <=> Uridine + Orthophosphate (R00963, EC 3.1.3.5). Catalysed by 5'-nucleotidase: NT5C, NT5C2, NT5M, NT5DC4, NT5C1B, NT5C1A; 5'-nucleotidase: NT5E.
  Uridine => UMP. ATP + Uridine <=> ADP + UMP (R00964, EC 2.7.1.48). Catalysed by uridine kinase: UCK1 (100583889), UCK2 (100600542).
  Uridine => UMP. GTP + Uridine <=> GDP + UMP (R00968, EC 2.7.1.48). Catalysed by uridine kinase: UCK1, UCK2.
  Uridine <=> Uracil. Uridine + Orthophosphate <=> Uracil + alpha-D-Ribose 1-phosphate (R01876, EC 2.4.2.3). Catalysed by uridine phosphorylase: UPP2 (100595055), UPP1 (100607708).
  CMP => Cytidine. CMP + H2O <=> Cytidine + Orthophosphate (R00511, EC 3.1.3.5, 3.1.3.91). Catalysed by 5'-nucleotidase: NT5C, NT5C2, NT5M, NT5DC4, NT5C1B, NT5C1A; 5'-nucleotidase: NT5E; 7-methylguanosine nucleotidase: NT5C3B (100592623), NT5C3A (100601822).
  Cytidine => CMP. ATP + Cytidine <=> ADP + CMP (R00513, EC 2.7.1.48). Catalysed by uridine kinase: UCK1, UCK2.
  CMP <=> CDP. ATP + CMP <=> ADP + CDP (R00512, EC 2.7.4.14). Catalysed by UMP-CMP kinase: CMPK1; UMP-CMP kinase 2, mitochondrial: CMPK2.
  Cytidine => CMP. GTP + Cytidine <=> GDP + CMP (R00517, EC 2.7.1.48). Catalysed by uridine kinase: UCK1, UCK2.
  Cytidine => Uridine. Cytidine + H2O <=> Uridine + Ammonia (R01878, EC 3.5.4.5). Catalysed by cytidine deaminase: CDA (100598827).
  dCTP => dCMP. dCTP + H2O <=> dCMP + Diphosphate (R01668, EC 3.6.1.12). Catalysed by dCTP diphosphatase: DCTPP1 (100584469).
  dCMP => dUMP. dCMP + H2O <=> dUMP + Ammonia (R01663, EC 3.5.4.12). Catalysed by dCMP deaminase: DCTD (100580526).
  dUMP => dUDP. ATP + dUMP <=> ADP + dUDP (R02098, EC 2.7.4.9). Catalysed by dTMP kinase: DTYMK.
  dUMP => Deoxyuridine. dUMP + H2O <=> Deoxyuridine + Orthophosphate (R02102, EC 3.1.3.5, 3.1.3.89). Catalysed by 5'-nucleotidase: NT5C, NT5C2, NT5M, NT5DC4, NT5C1B, NT5C1A; 5'-deoxynucleotidase: HDDC2; 5'-nucleotidase: NT5E.
  Deoxyuridine => dUMP. ATP + Deoxyuridine <=> ADP + dUMP (R02099, EC 2.7.1.21). Catalysed by thymidine kinase: TK2 (100598214), TK1 (100607307).
  dCMP => Deoxycytidine. dCMP + H2O <=> Deoxycytidine + Orthophosphate (R01664, EC 3.1.3.5, 3.1.3.89). Catalysed by 5'-nucleotidase: NT5C, NT5C2, NT5M, NT5DC4, NT5C1B, NT5C1A; 5'-deoxynucleotidase: HDDC2; 5'-nucleotidase: NT5E.
  Deoxycytidine => dCMP. ATP + Deoxycytidine <=> ADP + dCMP (R01666, EC 2.7.1.74). Catalysed by deoxycitidine/deoxyadenosine/deoxyguanosine kinase: DCK.
  dCMP <=> dCDP. ATP + dCMP <=> ADP + dCDP (R01665, EC 2.7.4.14). Catalysed by UMP-CMP kinase: CMPK1; UMP-CMP kinase 2, mitochondrial: CMPK2.
  Deoxycytidine => Deoxyuridine. Deoxycytidine + H2O <=> Deoxyuridine + Ammonia (R02485, EC 3.5.4.5). Catalysed by cytidine deaminase: CDA.
  dTMP => Thymidine. dTMP + H2O <=> Thymidine + Orthophosphate (R01569, EC 3.1.3.5, 3.1.3.89). Catalysed by 5'-nucleotidase: NT5C, NT5C2, NT5M, NT5DC4, NT5C1B, NT5C1A; 5'-deoxynucleotidase: HDDC2; 5'-nucleotidase: NT5E.
  Thymidine => dTMP. ATP + Thymidine <=> ADP + dTMP (R01567, EC 2.7.1.21). Catalysed by thymidine kinase: TK2, TK1.
  Thymidine <=> Thymine. Thymidine + Orthophosphate <=> Thymine + 2-Deoxy-D-ribose 1-phosphate (R01570, EC 2.4.2.4). Catalysed by thymidine phosphorylase: TYMP (115835926).
  dTDP => dTMP. dTDP + H2O <=> dTMP + Orthophosphate (R02092, EC 3.6.1.5). Catalysed by apyrase: ENTPD3, ENTPD8, ENTPD1.
  dTTP => dTDP. dTTP + H2O <=> dTDP + Orthophosphate (R02095, EC 3.6.1.5). Catalysed by apyrase: ENTPD3, ENTPD8, ENTPD1.
  dTTP => dTMP. dTTP + H2O <=> dTMP + Diphosphate (R11323, EC 3.6.1.9, 3.6.1.-). Catalysed by ectonucleotide pyrophosphatase/phosphodiesterase family member 1/3: ENPP1 (100584975), ENPP3 (100603928); putative bifunctional nucleoside triphosphate pyrophosphatase / methyltransferase: ASMTL (105738521).
  Adenosine <=> AMP. ATP + Adenosine <=> ADP + AMP (R00185, EC 2.7.1.20). Catalysed by adenosine kinase: ADK (100583963).
  Adenosine <=> Adenine. Adenosine + Orthophosphate <=> Adenine + alpha-D-Ribose 1-phosphate (R01561, EC 2.4.2.1). Catalysed by purine-nucleoside phosphorylase: PNP; purine-nucleoside/S-methyl-5'-thioadenosine phosphorylase / adenosine deaminase: LACC1.
  Xanthine => Xanthosine 5'-phosphate. Xanthosine 5'-phosphate + Diphosphate <=> Xanthine + 5-Phospho-alpha-D-ribose 1-diphosphate (R02142, EC 2.4.2.8). Catalysed by hypoxanthine phosphoribosyltransferase: HPRT1.
  Xanthosine 5'-phosphate => Xanthosine. Xanthosine 5'-phosphate + H2O <=> Xanthosine + Orthophosphate (R02719, EC 3.1.3.5). Catalysed by 5'-nucleotidase: NT5C, NT5C2, NT5M, NT5DC4, NT5C1B, NT5C1A; 5'-nucleotidase: NT5E.
  Xanthosine <=> Xanthine. Xanthosine + Orthophosphate <=> Xanthine + alpha-D-Ribose 1-phosphate (R02297, EC 2.4.2.1). Catalysed by purine-nucleoside phosphorylase: PNP.
  ATP => ADP. ATP + H2O <=> ADP + Orthophosphate (R00086, EC 3.6.1.15, 3.6.1.5, 3.6.1.-). Catalysed by adenosinetriphosphatase: ENTPD2 (100606880); apyrase: ENTPD3, ENTPD8, ENTPD1; nucleoside-triphosphatase: NTPCR (100583728).
  ATP => AMP. ATP + H2O <=> AMP + Diphosphate (R00087, EC 3.6.1.9). Catalysed by ectonucleotide pyrophosphatase/phosphodiesterase family member 1/3: ENPP1, ENPP3.
  GTP => GDP. GTP + H2O <=> GDP + Orthophosphate (R00335, EC 3.6.1.5). Catalysed by apyrase: ENTPD3, ENTPD8, ENTPD1.
  GTP => GMP. GTP + H2O <=> GMP + Diphosphate (R00426, EC 3.6.1.9). Catalysed by ectonucleotide pyrophosphatase/phosphodiesterase family member 1/3: ENPP1, ENPP3.
  UTP => UDP. UTP + H2O <=> UDP + Orthophosphate (R00159, EC 3.6.1.5). Catalysed by apyrase: ENTPD3, ENTPD8, ENTPD1.
  UTP => UMP. UTP + H2O <=> UMP + Diphosphate (R00662, EC 3.6.1.9, 3.6.1.-). Catalysed by ectonucleotide pyrophosphatase/phosphodiesterase family member 1/3: ENPP1, ENPP3; putative bifunctional nucleoside triphosphate pyrophosphatase / methyltransferase: ASMTL.
  CTP => CMP. CTP + H2O <=> CMP + Diphosphate (R00515, EC 3.6.1.9, 3.6.1.-). Catalysed by ectonucleotide pyrophosphatase/phosphodiesterase family member 1/3: ENPP1, ENPP3; putative bifunctional nucleoside triphosphate pyrophosphatase / methyltransferase: ASMTL.
  CTP => CDP. CTP + H2O <=> CDP + Orthophosphate (R00569, EC 3.6.1.5). Catalysed by apyrase: ENTPD3, ENTPD8, ENTPD1.
  XTP => Xanthosine 5'-phosphate. XTP + H2O <=> Xanthosine 5'-phosphate + Diphosphate (R02720, EC 3.6.1.66). Catalysed by XTP/dITP diphosphohydrolase: ITPA (100594558).
  dIDP <=> dITP. ATP + dIDP <=> ADP + dITP (R03530, EC 2.7.4.6). Catalysed by nucleoside-diphosphate kinase: NME7, 100582337, NME4, NME6, 100592128, NME3, NME1, 115837088; adenylate/nucleoside-diphosphate kinase: AK9.
  dITP => 2'-Deoxyinosine 5'-phosphate. dITP + H2O <=> 2'-Deoxyinosine 5'-phosphate + Diphosphate (R03531, EC 3.6.1.66). Catalysed by XTP/dITP diphosphohydrolase: ITPA.
  2'-Deoxyinosine 5'-phosphate => Deoxyinosine. 2'-Deoxyinosine 5'-phosphate + H2O <=> Deoxyinosine + Orthophosphate (R12958, EC 3.1.3.5, 3.1.3.89). Catalysed by 5'-nucleotidase: NT5C, NT5C2, NT5M, NT5DC4, NT5C1B, NT5C1A; 5'-deoxynucleotidase: HDDC2; 5'-nucleotidase: NT5E.
  Deoxyinosine <=> Hypoxanthine. Deoxyinosine + Orthophosphate <=> Hypoxanthine + 2-Deoxy-D-ribose 1-phosphate (R02748, EC 2.4.2.1). Catalysed by purine-nucleoside phosphorylase: PNP.
  dIDP => 2'-Deoxyinosine 5'-phosphate. dIDP + H2O <=> 2'-Deoxyinosine 5'-phosphate + Orthophosphate (R10235, EC 3.6.1.64). Catalysed by U8 snoRNA-decapping enzyme: NUDT16 (100607601).
  ITP => IDP. ITP + H2O <=> IDP + Orthophosphate (R00719, EC 3.6.1.5). Catalysed by apyrase: ENTPD3, ENTPD8, ENTPD1.
  IDP <=> ITP. ATP + IDP <=> ADP + ITP (R00722, EC 2.7.4.6). Catalysed by nucleoside-diphosphate kinase: NME7, 100582337, NME4, NME6, 100592128, NME3, NME1, 115837088; adenylate/nucleoside-diphosphate kinase: AK9.
  IDP => IMP. IDP + H2O <=> IMP + Orthophosphate (R00961, EC 3.6.1.5, 3.6.1.6, 3.6.1.64). Catalysed by apyrase: ENTPD3, ENTPD8, ENTPD1; ectonucleoside triphosphate diphosphohydrolase 5/6: ENTPD6, ENTPD5; soluble calcium-activated nucleotidase 1: CANT1; ectonucleoside triphosphate diphosphohydrolase 4: ENTPD4; U8 snoRNA-decapping enzyme: NUDT16.
  dAMP <=> dADP. ATP + dAMP <=> ADP + dADP (R01547, EC 2.7.4.3). Catalysed by adenylate kinase: AK7, AK1, AK8, AK2, AK4, AK5, 115833536; adenylate kinase: AK6; adenylate/nucleoside-diphosphate kinase: AK9.
  dAMP => Deoxyadenosine. dAMP + H2O <=> Deoxyadenosine + Orthophosphate (R02088, EC 3.1.3.5, 3.1.3.89). Catalysed by 5'-nucleotidase: NT5C, NT5C2, NT5M, NT5DC4, NT5C1B, NT5C1A; 5'-deoxynucleotidase: HDDC2; 5'-nucleotidase: NT5E.
  Deoxyadenosine => dAMP. ATP + Deoxyadenosine <=> ADP + dAMP (R02089, EC 2.7.1.76). Catalysed by deoxycitidine/deoxyadenosine/deoxyguanosine kinase: DCK.
  Deoxyadenosine => Deoxyinosine. Deoxyadenosine + H2O <=> Deoxyinosine + Ammonia (R02556, EC 3.5.4.4). Catalysed by adenosine deaminase: ADA; adenosine deaminase CECR1: ADA2.
  Deoxyadenosine <=> Adenine. Deoxyadenosine + Orthophosphate <=> Adenine + 2-Deoxy-D-ribose 1-phosphate (R02557, EC 2.4.2.1). Catalysed by purine-nucleoside phosphorylase: PNP.

Name of this pathway: Nucleotide metabolism - Nomascus leucogenys (northern white-cheeked gibbon)
KEGG pathway nle01232
Class: Pathway map

## Modules complete in this genome
  Adenine ribonucleotide biosynthesis, IMP => ADP,ATP (M00049)
  Guanine ribonucleotide biosynthesis, IMP => GDP,GTP (M00050)
  Pyrimidine ribonucleotide biosynthesis, UMP => UDP/UTP,CDP/CTP (M00052)
  Deoxyribonucleotide biosynthesis, ADP/GDP/CDP/UDP => dATP/dGTP/dCTP/dUTP (M00053)
  Pyrimidine deoxyribonucleotide biosynthesis, UDP => dTTP (M00938)
  Guanine ribonucleotide degradation, GMP => Urate (M00959)
  Adenine ribonucleotide degradation, AMP => Urate (M00958)
